Cardiolipin Biosynthesis CL(12:0/i-14:0/a-17:0/23:0) (PW195404)

Organism: Homo sapiens
Category: Metabolic

Description:
Cardiolipin (CL) is an important component of the inner mitochondrial membrane where it constitutes about 20% of the total lipid composition. It is essential for the optimal function of numerous enzymes that are involved in mitochondrial energy metabolism (Wikipedia). Cardiolipin biosynthesis occurs mainly in the mitochondria, but there also exists an alternative synthesis route for CDP-diacylglycerol that takes place in the endoplasmic reticulum. This second route may supplement this pathway. All membrane-localized enzymes are coloured dark green in the image. First, dihydroxyacetone phosphate (or glycerone phosphate) from glycolysis is used by the cytosolic enzyme glycerol-3-phosphate dehydrogenase [NAD(+)] to synthesize sn-glycerol 3-phosphate. Second, the mitochondrial outer membrane enzyme glycerol-3-phosphate acyltransferase esterifies an acyl-group to the sn-1 position of sn-glycerol 3-phosphate to form 1-acyl-sn-glycerol 3-phosphate (lysophosphatidic acid or LPA). Third, the enzyme 1-acyl-sn-glycerol-3-phosphate acyltransferase converts LPA into phosphatidic acid (PA or 1,2-diacyl-sn-glycerol 3-phosphate) by esterifying an acyl-group to the sn-2 position of the glycerol backbone. PA is then transferred to the inner mitochondrial membrane to continue cardiolipin synthesis. Fourth, magnesium-dependent phosphatidate cytidylyltransferase catalyzes the conversion of PA into CDP-diacylglycerol. Fifth, CDP-diacylglycerol--glycerol-3-phosphate 3-phosphatidyltransferase synthesizes phosphatidylglycerophosphate (PGP). Sixth, phosphatidylglycerophosphatase and protein-tyrosine phosphatase dephosphorylates PGP to form phosphatidylglycerol (PG). Last, cardiolipin synthase catalyzes the synthesis of cardiolipin by transferring a phosphatidyl group from a second CDP-diacylglycerol to PG. It requires a divalent metal cation cofactor.

References:
PMID 16678169, PMID 21173190, PMID 22409430, PMID 18238778, PMID 16460752